KBase model GCF_000954135.1: Streptomycin biosynthesis
Organism: Ralstonia mannitolilytica
6 reactions and 6 genes.
The model file names no subsystems; reactions are grouped by the subsystem or pathway that their identifiers have in BiGG, VMH, KEGG or MetaCyc, so a group may be only a fragment of its pathway.

1. dTTP:alpha-D-glucose-1-phosphate thymidylyltransferase (rxn01675_c0), EC 2.7.7.24
   Glucose-1-phosphate + TTP ⇌ PPi + dTDPglucose  (cytosol)
   Genes: rfbA [TK49_RS07470]

2. dTDPglucose 4,6-hydro-lyase (rxn01997_c0), EC 4.2.1.46
   dTDPglucose → H2O + dTDP-4-oxo-6-deoxy-D-glucose  (cytosol)
   Genes: rfbB [TK49_RS07460]

3. dTDP-4-dehydro-6-deoxy-D-glucose 3,5-epimerase (rxn02000_c0), EC 5.1.3.13
   dTDP-4-oxo-6-deoxy-D-glucose ⇌ dTDP-4-oxo-L-rhamnose  (cytosol)
   Genes: rfbC [TK49_RS07475]

4. dTDP-6-deoxy-L-mannose:NADP+ 4-oxidoreductase (rxn02003_c0), EC 1.1.1.133
   NADP + dTDP-rhamnose ⇌ NADPH + H+ + dTDP-4-oxo-L-rhamnose  (cytosol)
   Genes: rfbD [TK49_RS07465]

5. 1D-myo-Inositol 3-phosphate phosphohydrolase (rxn00883_c0), EC 3.1.3.25
   H2O + Inositol 3-phosphate → Phosphate + L-Inositol  (cytosol)
   Genes: TK49_RS09885

6. ATP:D-glucose 6-phosphotransferase (rxn00216_c0), EC 2.7.1.1, 2.7.1.2
   ATP + D-Glucose ⇌ ADP + H+ + D-glucose-6-phosphate  (cytosol)
   Genes: TK49_RS18585